Unassigned in Escherichia fergusonii ECD227
Subsystem of AGORA2 Escherichia fergusonii ECD227, a genome-scale metabolic model of Escherichia fergusonii ECD227, version 2.01. It holds 6 reactions and 8 genes.

1. Oxaloacetate Decarboxylase (OAADC), EC 1.1.1.38, 1.1.1.40, 4.1.1.-, 4.1.1.3
   H+ + Oxaloacetate → CO2 + Pyruvate  (cytosol)
   Genes: ECD227_RS20440 or ECD227_RS20445 or (ECD227_RS06940 or ECD227_RS20450)

2. Propanoate:CoA ligase (AMP-forming) irreversible (r0318i)
   ATP + H+ + Propionate → Propinol adenylate + Diphosphate  (cytosol)
   Genes: ECD227_RS01835

3. Propinol Adenylate:Coa Ligase (AMP-Forming) Ec:6.2.1.17 Ec:6.2.1.1 (r0220)
   Propinol adenylate + CoA ⇌ AMP + H+ + Propanoyl-CoA  (cytosol)
   Genes: ECD227_RS01835

4. ATP:(R)-Glycerate 3-Phosphotransferase Ec:2.7.1.31 (r0339)
   ATP + D-glycerate → 3-Phospho-D-glycerate + ADP + H+  (cytosol)
   Genes: ECD227_RS18200 or ECD227_RS19355

5. Isocitrate:NADP+ Oxidoreductase (Decarboxylating) Ec:1.1.1.42 (r0422)
   Isocitrate + NADP+ ⇌ oxalatosuccinate(3-) + H+ + NADPH  (cytosol)
   Genes: ECD227_RS12645

6. Oxalosuccinate:NADP+ Oxidoreductase (Decarboxylating) Ec:1.1.1.42 (r0082)
   oxalatosuccinate(3-) + H+ → 2-Oxoglutarate + CO2  (cytosol)
   Genes: ECD227_RS12645